output_orthofinder_from_IAI1 (PaulineGHG/aucomana): flavin biosynthesis I (bacteria and plants)
Organism: an organism or community that the file does not name
7 reactions and 6 genes.

1. 3,4-dihydroxy-2-butanone-4-phosphate synthase (DIOHBUTANONEPSYN-RXN)
   D-ribulose 5-phosphate → H+ + formate + 1-deoxy-L-glycero-tetrulose 4-phosphate  (cytosol)
   Genes: CP000802_1_3216

2. GTP cyclohydrolase II (GTP-CYCLOHYDRO-II-RXN)
   3 H2O + GTP → 2 H+ + diphosphate + 2,5-diamino-6-(5-phospho-D-ribosylamino)pyrimidin-4(3H)-one + formate  (cytosol)
   Genes: CP000802_1_1381

3. fused diaminohydroxyphosphoribosylaminopyrimidine deaminase; 5-amino-6-(5-phosphoribosylamino) uracil reductase (RIBOFLAVINSYNDEAM-RXN)
   H+ + H2O + 2,5-diamino-6-(5-phospho-D-ribosylamino)pyrimidin-4(3H)-one → 5-amino-6-(5-phospho-D-ribosylamino)uracil + ammonium  (cytosol)
   Genes: CP000802_1_0484

4. fused diaminohydroxyphosphoribosylaminopyrimidine deaminase; 5-amino-6-(5-phosphoribosylamino) uracil reductase (RIBOFLAVINSYNREDUC-RXN)
   5-amino-6-(5-phospho-D-ribosylamino)uracil + NADPH + H+ → 5-amino-6-(5-phospho-D-ribitylamino)uracil + NADP+  (cytosol)
   Genes: CP000802_1_0484

5. riboflavin synthase, alpha subunit (RIBOFLAVIN-SYN-RXN)
   H+ + 2 6,7-dimethyl-8-(1-D-ribityl)lumazine → 5-amino-6-(D-ribitylamino)uracil + riboflavin  (cytosol)
   Genes: (CP000802_1_1734) or (CP000802_1_0485)

6. bifunctional riboflavin kinase and FAD synthetase (RIBOFLAVINKIN-RXN)
   riboflavin + ATP → FMN + ADP + H+  (cytosol)
   Genes: CP000802_1_0027

7. bifunctional riboflavin kinase and FAD synthetase (FADSYN-RXN)
   FMN + H+ + ATP ⇌ FAD + diphosphate  (cytosol)
   Genes: CP000802_1_0027

Genes: CP000802_1_3216, CP000802_1_0027, CP000802_1_1381, CP000802_1_1734, CP000802_1_0485, CP000802_1_0484